Pyruvate metabolism in Streptococcus pneumoniae SPAR27
Subsystem of AGORA2 Streptococcus pneumoniae SPAR27, a genome-scale metabolic model of Streptococcus pneumoniae SPAR27, version 2.01. It holds 15 reactions and 17 genes.

1. acetaldehyde dehydrogenase (acetylating), EC 1.2.1.10
   Acetaldehyde + Coenzyme A + Nicotinamide adenine dinucleotide <-> Acetyl-CoA + proton + Nicotinamide adenine dinucleotide - reduced  (cytosol)
   MetaNetX MNXR353

2. Acetyl-CoA:carbon-dioxide ligase (ADP-forming), EC 6.4.1.2
   Acetyl-CoA + Carboxybiotin-carboxyl-carrier protein -> Holocarboxylase (biotin covalent bound to Lys residue of apoC) + Malonyl-CoA  (cytosol)
   Genes: SPAR27_RS05465 and SPAR27_RS05470
   MetaNetX MNXR48676

3. phosphotransacetylase, EC 2.3.1.8
   Acetyl-CoA + hydrogenphosphate <-> Acetyl phosphate + Coenzyme A  (cytosol)
   Genes: SPAR27_RS08465
   MetaNetX MNXR4502

4. acetate kinase, EC 2.7.2.1
   Acetate + ATP <-> Acetyl phosphate + ADP  (cytosol)
   Genes: SPAR27_RS12725
   MetaNetX MNXR390

5. alcohol dehydrogenase (glycerol), EC 1.1.1.1
   D-Glyceraldehyde + proton + Nicotinamide adenine dinucleotide - reduced <-> Glycerol + Nicotinamide adenine dinucleotide  (cytosol)
   Genes: SPAR27_RS04875 or SPAR27_RS11650
   MetaNetX MNXR68334

6. Lactaldehyde Dehydrogenase, EC 1.2.1.22
   Water + (S)-lactaldehyde + Nicotinamide adenine dinucleotide -> 2 proton + L-lactate + Nicotinamide adenine dinucleotide - reduced  (cytosol)
   Genes: SPAR27_RS13395
   Rhea 14280; KEGG R01446; MetaNetX MNXR101018

7. L-Lactate dehydrogenase, irreversible
   2 Ferricytochrome c + L-lactate -> 2 Ferrocytochrome C + 2 proton + Pyruvate  (cytosol)
   Genes: SPAR27_RS08920

8. pyruvate formate lyase, EC 2.3.1.54
   Coenzyme A + Pyruvate -> Acetyl-CoA + Formate  (cytosol)
   Genes: (SPAR27_RS04720 or SPAR27_RS05605) or (SPAR27_RS04690 or SPAR27_RS12375)
   MetaNetX MNXR4175

9. pyruvate oxidase, EC 1.2.3.3
   proton + O2 + hydrogenphosphate + Pyruvate -> Acetyl phosphate + Carbon dioxide + Hydrogen peroxide  (cytosol)
   Genes: SPAR27_RS06705
   MetaNetX MNXR4372

10. L-Lactate dehydrogenase (ubiquinone), EC 1.1.2.3
   L-lactate + Ubiquinone-8 -> Pyruvate + Ubiquinol-8  (cytosol)
   Genes: SPAR27_RS08920
   MetaNetX MNXR55668

11. L-Lactate dehydrogenase (menaquinone), EC 1.1.2.3
   L-lactate + Menaquinone 8 -> Menaquinol 8 + Pyruvate  (cytosol)
   Genes: SPAR27_RS08920
   MetaNetX MNXR69304

12. phosphoenolpyruvate carboxylase, reversible, EC 4.1.1.31
   proton + Oxaloacetate + hydrogenphosphate <-> Carbon dioxide + Water + Phosphoenolpyruvate  (cytosol)
   Genes: SPAR27_RS08305
   MetaNetX MNXR4381

13. Dihydroxyacetone phosphotransferase, EC 2.7.1.121
   glycerone + Phosphoenolpyruvate -> Dihydroxyacetone phosphate + Pyruvate  (cytosol)
   Genes: SPAR27_RS08720 or SPAR27_RS08720
   MetaNetX MNXR1539

14. Hydroxyacylglutathione Hydrolase, EC 3.1.2.6
   Water + (R)-S-lactoylglutathionate(1-) -> Reduced glutathione + proton + D-lactate  (cytosol)
   Genes: SPAR27_RS10735
   Rhea 25248; KEGG R01736; MetaNetX MNXR100353

15. Lactoylglutathione Lyase, EC 4.4.1.5
   Reduced glutathione + methylglyoxal -> (R)-S-lactoylglutathionate(1-)  (cytosol)
   Genes: SPAR27_RS07800
   Rhea 19072; KEGG R02530; MetaNetX MNXR100355

Genes: SPAR27_RS05465, SPAR27_RS05470, SPAR27_RS12725, SPAR27_RS04875, SPAR27_RS11650, SPAR27_RS08720, SPAR27_RS10735, SPAR27_RS13395, SPAR27_RS07800, SPAR27_RS08920, SPAR27_RS04720, SPAR27_RS05605, SPAR27_RS04690, SPAR27_RS12375, SPAR27_RS08305, SPAR27_RS08465, SPAR27_RS06705